One subsystem of KBase model GCF_000191045.1, a genome-scale metabolic model of Desulfurobacterium thermolithotrophum DSM 11699: 3 reactions and 1 gene.
The model file names no subsystems; reactions are grouped by the subsystem or pathway that their identifiers have in BiGG, VMH, KEGG or MetaCyc, so a group may be only a fragment of its pathway.

- PPi + Propionyladenylate → ATP + Propionate in the cytosol. ATP:propanoate adenylyltransferase (EC 6.2.1.1, 6.2.1.17), encoded by DESTER_RS01405.
- ATP + CoA + Propionate ⇌ ADP + Phosphate + Propionyl-CoA in the cytosol. Propanoate:CoA ligase (ADP-forming) (EC 6.2.1.13), encoded by DESTER_RS01405.
- CoA + Propionyladenylate → AMP + H+ + Propionyl-CoA in the cytosol. Propionyladenylate:CoA propionyltransferase (EC 6.2.1.1, 6.2.1.17), encoded by DESTER_RS01405.

Subsystem: Propanoate metabolism